One subsystem of BC02_66 (blhansen/GEM_method_review), a genome-scale metabolic model of an organism or community that the file does not name: 4 reactions and 4 genes.
The model file names no subsystems; reactions are grouped by the subsystem or pathway that their identifiers have in BiGG, VMH, KEGG or MetaCyc, so a group may be only a fragment of its pathway.

1. dihydrofolate reductase, EC 1.5.1.3
   dihydrofolate(2-) + H+ + NADPH(4-) <=> NADP(3-) + (6S)-5,6,7,8-tetrahydrofolate(2-)  (cytoplasm)
   Genes: HGNC:2861

2. isopentenyl-diphosphate D-isomerase, EC 5.3.3.2
   isopentenyl diphosphate(3-) <=> prenyl diphosphate(3-)  (cytoplasm)
   Genes: HGNC:23487 or HGNC:5387

3. dimethylallyltranstransferase, EC 2.5.1.1
   prenyl diphosphate(3-) + isopentenyl diphosphate(3-) => geranyl diphosphate(3-) + diphosphate(3-)  (cytoplasm)
   Genes: HGNC:4249

4. geranyltranstransferase, EC 2.5.1.10
   geranyl diphosphate(3-) + isopentenyl diphosphate(3-) => 2-trans,6-trans-farnesyl diphosphate(3-) + diphosphate(3-)  (cytoplasm)
   Genes: HGNC:4249

Subsystem: Cofactor and Prosthetic Group Biosynthesis